One subsystem of SRR9220361.asm1 (Gibbons-Lab/2021_microbiome_course_data), a genome-scale metabolic model of an organism or community that the file does not name: 4 reactions and 3 genes.
The model file names no subsystems; reactions are grouped by the subsystem or pathway that their identifiers have in BiGG, VMH, KEGG or MetaCyc, so a group may be only a fragment of its pathway.

1. Selenate adenylyltransferase, EC 2.7.7.4
   ATP + H+ + Selenate -> Adenylylselenate + Diphosphate  (cytosol)
   Genes: k141_49_82

2. Adenylyl-selenate kinase, EC 2.7.1.25
   Adenylylselenate + ATP -> 3'-Phosphoadenylylselenate + ADP + H+  (cytosol)
   Genes: k141_49_82

3. O3-Acetyl-L-serine acetate-lyase (adding hydrogen sulfide), cytosol, EC 2.5.1.47
   O-Acetyl-L-serine + Selenide -> Acetate + Selenocysteine  (cytosol)
   Genes: k141_23_17

4. Selenocysteine lyase (nadph)
   NADPH + Selenocysteine -> L-Alanine + NADP+ + Selenide  (cytosol)
   Genes: k141_197_3

Genes: k141_23_17, k141_49_82, k141_197_3

Subsystem: Selenoamino acid metabolism